One subsystem of AGORA 1.03 Shigella flexneri 2002017, a genome-scale metabolic model of Shigella flexneri 2002017: 20 reactions and 27 genes.

1. aspartate kinase, irreversible
   L-aspartate(1-) + ATP => 4-Phospho-L-aspartate + ADP  (cytosol)
   Genes: 591020.3.peg.1 or 591020.3.peg.4695 or 591020.3.peg.4899

2. aspartate-semialdehyde dehydrogenase, EC 1.2.1.11
   L-Aspartate 4-semialdehyde + NADP+ + phosphate <=> 4-Phospho-L-aspartate + H+ + NADPH  (cytosol)
   Genes: 591020.3.peg.4048

3. Choline sulfate sulfohydrolase, EC 3.1.6.6
   Choline sulfate + H2O => Choline + H+ + sulfate  (cytosol)
   Genes: g.2556.peg.3769 or g.2556.peg.3948

4. choline dehydrogenase, EC 1.1.1, 1.1.1.1
   Choline + NAD+ => betaine aldehyde + H+ + NADH  (cytosol)
   Genes: g.2556.peg.222 or g.2556.peg.4739 or g.2556.peg.1050 or g.2556.peg.3988

5. homoserine dehydrogenase (NADH)
   L-homoserine + NAD+ <=> L-Aspartate 4-semialdehyde + H+ + NADH  (cytosol)
   Genes: 591020.3.peg.1 or 591020.3.peg.4695

6. homoserine dehydrogenase (NADPH), EC 1.1.1.3
   L-homoserine + NADP+ <=> L-Aspartate 4-semialdehyde + H+ + NADPH  (cytosol)
   Genes: 591020.3.peg.1 or 591020.3.peg.4695

7. homoserine kinase, EC 2.7.1.39
   ATP + L-homoserine => ADP + H+ + O-phosphonato-L-homoserine(2-)  (cytosol)
   Genes: 591020.3.peg.2

8. Threonine Synthase, EC 4.2.3.1
   H2O + O-phosphonato-L-homoserine(2-) => phosphate + L-threonine  (cytosol)
   Genes: 591020.3.peg.3

9. Threonine aldolase
   L-threonine => acetaldehyde + Glycine  (cytosol)
   Genes: 591020.3.peg.957

10. glycine-cleavage complex, EC 1.4.4.2
   Glycine + H+ + Lipoylprotein => S-Aminomethyldihydrolipoylprotein + CO2  (cytosol)
   Genes: g.2556.peg.2462

11. glycine cleavage complex, EC 2.1.2.10
   S-Aminomethyldihydrolipoylprotein + 5,6,7,8-Tetrahydrofolate => Dihydrolipolprotein + 5,10-Methylenetetrahydrofolate + Ammonium  (cytosol)
   Genes: (g.2556.peg.2333 and g.2556.peg.2093) or g.2556.peg.2403

12. glycine-cleavage complex, EC 1.8.1.4
   Dihydrolipolprotein + NAD+ => H+ + Lipoylprotein + NADH  (cytosol)
   Genes: g.2556.peg.972 or (g.2556.peg.2093 and g.2556.peg.2462) or unknown genes and g.2556.peg.2093)

13. Glycine Hydroxymethyltransferase, Reversible, EC 2.1.2.1
   L-serine + 5,6,7,8-Tetrahydrofolate <=> Glycine + H2O + 5,10-Methylenetetrahydrofolate  (cytosol)
   Genes: 591020.3.peg.3098

14. glycine C-acetyltransferase, EC 2.3.1.29, 2.3.1.37
   Acetyl-CoA + Glycine <=> L-2-amino-3-oxobutanoic acid + CoA  (cytosol)
   Genes: 591020.3.peg.4283

15. L-threonine dehydrogenase, EC 1.1.1.103
   NAD+ + L-threonine => L-2-amino-3-oxobutanoic acid + H+ + NADH  (cytosol)
   Genes: 591020.3.peg.4282

16. L-Threonine Deaminase, EC 4.3.1.19
   L-threonine => 2-Oxobutanoate + Ammonium  (cytosol)
   Genes: 591020.3.peg.3729 or 591020.3.peg.4497

17. 3-Phospho-D-glycerateNAD+ 2-oxidoreductase
   3-Phospho-D-glycerate + NAD+ <=> 3-phosphonatooxypyruvate(3-) + H+ + NADH  (cytosol)
   Genes: 591020.3.peg.3434

18. Phosphoserine Transaminase, EC 2.6.1.52
   3-phosphonatooxypyruvate(3-) + L-glutamate(1-) => 2-Oxoglutarate + O-Phospho-L-serine  (cytosol)
   Genes: 591020.3.peg.1045

19. Phosphoserine Phosphatase (L-Serine), EC 3.1.3.3
   H2O + O-Phospho-L-serine => phosphate + L-serine  (cytosol)
   Genes: 591020.3.peg.5175

20. d_Serine deaminase, EC 4.3.1.18
   D-serine => Ammonium + pyruvate  (cytosol)
   Genes: g.2556.peg.2900

Genes: 591020.3.peg.4048, 591020.3.peg.1, 591020.3.peg.4695, 591020.3.peg.4899, g.2556.peg.222, g.2556.peg.4739, g.2556.peg.1050, g.2556.peg.3988, g.2556.peg.3769, g.2556.peg.3948, g.2556.peg.2462, g.2556.peg.2333, g.2556.peg.2093, g.2556.peg.2403, g.2556.peg.972, 591020.3.peg.3098, 591020.3.peg.4283, 591020.3.peg.2, 591020.3.peg.3434, 591020.3.peg.1045, 591020.3.peg.5175, g.2556.peg.2900, 591020.3.peg.957, 591020.3.peg.4282, 591020.3.peg.3729, 591020.3.peg.4497, 591020.3.peg.3

Subsystem: Glycine, serine, alanine, and threonine metabolism